One subsystem of KBase model GCF_001275345.1, a genome-scale metabolic model of Kocuria palustris: 7 reactions and 8 genes.
The model file names no subsystems; reactions are grouped by the subsystem or pathway that their identifiers have in BiGG, VMH, KEGG or MetaCyc, so a group may be only a fragment of its pathway.

reaction | equation | compartment | EC | gene rule | PMID
benzoate 1,2-dioxygenase | NADH + O2 + H+ + Benzoate → NAD + cis-1,2-dihydroxybenzoate | cytosol | 1.14.12.10 | KPaMU14_RS10870 or KPaMU14_RS10865 | -
(1R,6S)-1,6-dihydroxycyclohexa-2,4-diene-1-carboxylate:NAD+ oxidoreductase (decarboxylating) | NAD + cis-1,2-dihydroxybenzoate → NADH + CO2 + Catechol | cytosol | 1.3.1.25 | KPaMU14_RS10880 | -
Catechol:oxygen 1,2-oxidoreductase(decyclizing) | O2 + Catechol → 2 H+ + cis,cis-Muconate | cytosol | 1.13.11.1 | KPaMU14_RS10860 | -
Protocatechuate:oxygen 3,4-oxidoreductase (decyclizing) | O2 + Protocatechuate → 2 H+ + 3-Carboxy-cis,cis-muconate | cytosol | 1.13.11.3 | KPaMU14_RS09925 or KPaMU14_RS09930 | -
2-Carboxy-2,5-dihydro-5-oxofuran-2-acetate lyase (decyclizing) | 4-Carboxymuconolactone ⇌ H+ + 3-Carboxy-cis,cis-muconate | cytosol | 5.5.1.2 | KPaMU14_RS09920 | -
4-Carboxymuconolactone carboxy-lyase | H+ + 4-Carboxymuconolactone → CO2 + 3-oxoadipate-enol-lactone | cytosol | 4.1.1.44 | KPaMU14_RS09915 | -
rxn03898 | NADPH + O2 + H+ + Benzoate → NADP + cis-1,2-dihydroxybenzoate | cytosol | 1.14.12.10 | KPaMU14_RS10870 or KPaMU14_RS10865 | -

Subsystem: Benzoate degradation